# Bacterial secretion system - Escherichia coli APEC O1 (APEC)
KEGG pathway ecv03070
Organism: Escherichia coli APEC O1 (APEC) (Prokaryotes > Bacteria > Enterobacteria > Escherichia)
Projected from a reference pathway through KEGG orthologs, so not all of it need apply to this organism.
Class: Environmental Information Processing > Membrane transport

## Genes
  tolC (APECO1_3378): TolC outer membrane-associated protein [K12340]
  hofD (APECO1_3127): putative general secretion pathway protein [K02453]
  precursor: general secretion pathway protein D [K02453]
  gspD (APECO1_3458): putative type II secretion protein GspD [K02453]
  hofC (APECO1_3128): putative general secretion pathway protein [K02452]
